Pathway: Biosynthesis of secondary metabolites - Moritella viscosa (part 3 of 3)
KEGG pathway mvs01110
Organism: Moritella viscosa (Prokaryotes > Bacteria > other Gammaproteobacteria > Moritella)
The steps and any description are KEGG's general ones. This genome's genes are matched to them by orthology.

[Further reactions]
CDP-diacylglycerol <=> Phosphatidylserine. CDP-diacylglycerol + L-Serine <=> CMP + Phosphatidylserine (R01800, EC 2.7.8.8). Catalysed by CDP-diacylglycerol---serine O-phosphatidyltransferase: pssA (MVIS_3409).
Phosphatidylserine <=> Phosphatidylethanolamine. Phosphatidylserine <=> Phosphatidylethanolamine + CO2 (R02055, EC 4.1.1.65). Catalysed by phosphatidylserine decarboxylase: psd (MVIS_0390).
Phosphatidate <=> CDP-diacylglycerol. CTP + Phosphatidate <=> Diphosphate + CDP-diacylglycerol (R01799, EC 2.7.7.41). Catalysed by phosphatidate cytidylyltransferase: cdsA (MVIS_3846).
Phosphatidate <=> 1-Acyl-sn-glycerol 3-phosphate. Phosphatidate + CoA <=> 1-Acyl-sn-glycerol 3-phosphate + Acyl-CoA (R02241, EC 2.3.1.51). Catalysed by 1-acyl-sn-glycerol-3-phosphate acyltransferase: plsC (MVIS_4145).
1,2-Diacyl-sn-glycerol <=> Phosphatidate. ATP + 1,2-Diacyl-sn-glycerol <=> ADP + Phosphatidate (R02240, EC 2.7.1.107). Catalysed by diacylglycerol kinase (ATP): dgkA (MVIS_1452), dgkA (MVIS_3965).
Links Triacylglycerol and 1,2-Diacyl-sn-glycerol. Triacylglycerol + CoA <=> 1,2-Diacyl-sn-glycerol + Acyl-CoA (R02251, EC 2.3.1.20). Catalysed by wax synthase / diacylglycerol O-acyltransferase: MVIS_1920, MVIS_2468, MVIS_2483, MVIS_3438.
Phosphatidylcholine <=> (9Z,12Z,15Z)-Octadecatrienoic acid. Phosphatidylcholine + H2O <=> 1-Acyl-sn-glycero-3-phosphocholine + (9Z,12Z,15Z)-Octadecatrienoic acid (R07859, EC 3.1.1.4). Catalysed by phospholipase A1/A2: MVIS_1197, MVIS_2176.
Phosphatidylcholine <=> (9Z,12Z,15Z)-Octadecatrienoic acid. Phosphatidylcholine + H2O <=> 2-Acyl-sn-glycero-3-phosphocholine + (9Z,12Z,15Z)-Octadecatrienoic acid (R07860, EC 3.1.1.32). Catalysed by phospholipase A1/A2: MVIS_1197, MVIS_2176.
ADP <=> ATP. ATP + NDP <=> ADP + Nucleoside triphosphate (R00331, EC 2.7.4.6). Catalysed by nucleoside-diphosphate kinase: ndk (MVIS_0665).
L-Glutamate 5-semialdehyde <=> L-Glutamyl 5-phosphate. L-Glutamate 5-semialdehyde + Orthophosphate + NADP+ <=> L-Glutamyl 5-phosphate + NADPH + H+ (R03313, EC 1.2.1.41). Catalysed by glutamate-5-semialdehyde dehydrogenase: proA (MVIS_0574).
N-Acetyl-L-glutamate 5-semialdehyde <=> N-Acetyl-L-glutamate 5-phosphate. N-Acetyl-L-glutamate 5-semialdehyde + Orthophosphate + NADP+ <=> N-Acetyl-L-glutamate 5-phosphate + NADPH + H+ (R03443, EC 1.2.1.38). Catalysed by N-acetyl-gamma-glutamyl-phosphate reductase: argC (MVIS_4308).
S-Adenosylmethioninamine + Putrescine <=> Spermidine. S-Adenosylmethioninamine + Putrescine <=> 5'-Methylthioadenosine + Spermidine (R01920, EC 2.5.1.16). Catalysed by spermidine synthase: MVIS_3102.
L-Ornithine <=> L-Proline. L-Ornithine <=> L-Proline + Ammonia (R00671, EC 4.3.1.12). Catalysed by ornithine cyclodeaminase: arcB (MVIS_1158).
sn-Glycerol 3-phosphate <=> Glycerone phosphate. sn-Glycerol 3-phosphate + NAD+ <=> Glycerone phosphate + NADH + H+ (R00842, EC 1.1.1.94). Catalysed by glycerol-3-phosphate dehydrogenase (NAD(P)+): gpsA (MVIS_4269).
sn-Glycerol 3-phosphate <=> Glycerone phosphate. sn-Glycerol 3-phosphate + NADP+ <=> Glycerone phosphate + NADPH + H+ (R00844, EC 1.1.1.94). Catalysed by glycerol-3-phosphate dehydrogenase (NAD(P)+): gpsA.
sn-Glycerol 3-phosphate <=> Glycerone phosphate. sn-Glycerol 3-phosphate + FAD <=> Glycerone phosphate + FADH2 (R00848, EC 1.1.5.3). Catalysed by glycerol-3-phosphate dehydrogenase: glpD (MVIS_1713), glpA (MVIS_3299), glpD (MVIS_4052); glycerol-3-phosphate dehydrogenase subunit B: glpB (MVIS_3300); glycerol-3-phosphate dehydrogenase subunit C: glpC (MVIS_3301).
sn-Glycerol 3-phosphate <=> 1-Acyl-sn-glycerol 3-phosphate. sn-Glycerol 3-phosphate + Acyl-CoA <=> 1-Acyl-sn-glycerol 3-phosphate + CoA (R00851, EC 2.3.1.15). Catalysed by glycerol-3-phosphate O-acyltransferase: plsB (MVIS_0158).
sn-Glycerol 3-phosphate <=> 1-Acyl-sn-glycerol 3-phosphate. Acyl phosphate + sn-Glycerol 3-phosphate <=> 1-Acyl-sn-glycerol 3-phosphate + Orthophosphate (R12241, EC 2.3.1.275). Catalysed by acyl phosphate:glycerol-3-phosphate acyltransferase: plsY (MVIS_0494).
D-Ribulose 5-phosphate <=> D-Xylulose 5-phosphate (R01529, EC 5.1.3.1). Catalysed by ribulose-phosphate 3-epimerase: rpe (MVIS_4129).
2-Polyprenyl-6-methoxyphenol <=> 2-Polyprenyl-6-methoxy-1,4-benzoquinone. 2-Polyprenyl-6-methoxyphenol + Oxygen <=> 2-Polyprenyl-6-methoxy-1,4-benzoquinone + H2O (R08773, EC 1.14.13.-). Catalysed by 2-octaprenyl-6-methoxyphenol hydroxylase: MVIS_0848.
2-Polyprenyl-6-methoxy-1,4-benzoquinone <=> 2-Polyprenyl-3-methyl-6-methoxy-1,4-benzoquinone. 2-Polyprenyl-6-methoxy-1,4-benzoquinone + S-Adenosyl-L-methionine <=> 2-Polyprenyl-3-methyl-6-methoxy-1,4-benzoquinone + S-Adenosyl-L-homocysteine (R08774). Catalysed by demethylmenaquinone methyltransferase / 2-methoxy-6-polyprenyl-1,4-benzoquinol methylase: ubiE.
2-Polyprenyl-3-methyl-6-methoxy-1,4-benzoquinone <=> 2-Polyprenyl-3-methyl-5-hydroxy-6-methoxy-1,4-benzoquinone. 2-Polyprenyl-3-methyl-6-methoxy-1,4-benzoquinone + Reduced acceptor + Oxygen <=> 2-Polyprenyl-3-methyl-5-hydroxy-6-methoxy-1,4-benzoquinone + Acceptor + H2O (R08775, EC 1.14.13.-). Catalysed by 3-demethoxyubiquinol 3-hydroxylase: ubiF.
D-Fructose 6-phosphate <=> D-Fructose 1,6-bisphosphate. ATP + D-Fructose 6-phosphate <=> ADP + D-Fructose 1,6-bisphosphate (R00756, EC 2.7.1.11). Catalysed by 6-phosphofructokinase 1: pfkA (MVIS_2798).
D-Fructose 1,6-bisphosphate <=> Glycerone phosphate + D-Glyceraldehyde 3-phosphate (R01068, EC 4.1.2.13). Catalysed by fructose-bisphosphate aldolase, class II: fbaA (MVIS_0835).
D-Glyceraldehyde 3-phosphate <=> Glycerone phosphate (R01015, EC 5.3.1.1). Catalysed by triosephosphate isomerase (TIM): tpiA (MVIS_2797).
D-Glyceraldehyde 3-phosphate <=> 3-Phospho-D-glyceroyl phosphate. D-Glyceraldehyde 3-phosphate + Orthophosphate + NAD+ <=> 3-Phospho-D-glyceroyl phosphate + NADH + H+ (R01061, EC 1.2.1.12). Catalysed by glyceraldehyde 3-phosphate dehydrogenase (phosphorylating): MVIS_3379, MVIS_3382.
D-Glyceraldehyde 3-phosphate + D-Fructose 6-phosphate <=> D-Erythrose 4-phosphate + D-Xylulose 5-phosphate. D-Fructose 6-phosphate + D-Glyceraldehyde 3-phosphate <=> D-Erythrose 4-phosphate + D-Xylulose 5-phosphate (R01067, EC 2.2.1.1). Catalysed by transketolase: tktA (MVIS_3594).
D-Glyceraldehyde 3-phosphate + Sedoheptulose 7-phosphate <=> D-Xylulose 5-phosphate + D-Ribose 5-phosphate. Sedoheptulose 7-phosphate + D-Glyceraldehyde 3-phosphate <=> D-Ribose 5-phosphate + D-Xylulose 5-phosphate (R01641, EC 2.2.1.1). Catalysed by transketolase: tktA.
D-Ribose 5-phosphate <=> 5-Phospho-alpha-D-ribose 1-diphosphate. ATP + D-Ribose 5-phosphate <=> AMP + 5-Phospho-alpha-D-ribose 1-diphosphate (R01049, EC 2.7.6.1). Catalysed by ribose-phosphate pyrophosphokinase: prs (MVIS_3882).
D-Ribose 5-phosphate <=> D-Ribulose 5-phosphate (R01056, EC 5.3.1.6). Catalysed by ribose 5-phosphate isomerase A: rpiA (MVIS_0840).
D-Glyceraldehyde 3-phosphate + Sedoheptulose 7-phosphate <=> D-Erythrose 4-phosphate + D-Fructose 6-phosphate. Sedoheptulose 7-phosphate + D-Glyceraldehyde 3-phosphate <=> D-Erythrose 4-phosphate + D-Fructose 6-phosphate (R08575, EC 2.2.1.2). Catalysed by transaldolase: tal (MVIS_3523).
D-Fructose 6-phosphate <=> D-Fructose 1,6-bisphosphate. D-Fructose 1,6-bisphosphate + H2O <=> D-Fructose 6-phosphate + Orthophosphate (R00762, EC 3.1.3.11). Catalysed by fructose-1,6-bisphosphatase II: glpX (MVIS_0208); fructose-1,6-bisphosphatase I: fbp (MVIS_1380).
L-2-Aminoadipate <=> 2-Oxoadipate. L-2-Aminoadipate + 2-Oxoglutarate <=> 2-Oxoadipate + L-Glutamate (R01939, EC 2.6.1.39). Catalysed by 2-aminoadipate transaminase: MVIS_1348.
2-Oxoadipate <=> Glutaryl-CoA. 2-Oxoadipate + CoA + NAD+ <=> Glutaryl-CoA + CO2 + NADH + H+ (R01933, EC 1.2.1.-). Catalysed by dihydrolipoyl dehydrogenase: MVIS_1211, lpdA; 2-oxoglutarate dehydrogenase E2 component (dihydrolipoamide succinyltransferase): sucB.
Indole <=> L-Tryptophan. L-Serine + Indole <=> L-Tryptophan + H2O (R00674, EC 4.2.1.20). Catalysed by tryptophan synthase alpha chain: trpA; tryptophan synthase beta chain: trpB.
S-Adenosyl-L-methionine <=> S-Adenosylmethioninamine. S-Adenosyl-L-methionine + H+ <=> S-Adenosylmethioninamine + CO2 (R00178, EC 4.1.1.50). Catalysed by S-adenosylmethionine decarboxylase: MVIS_3101.
Prephenate <=> 3-(4-Hydroxyphenyl)pyruvate. Prephenate + NAD+ <=> 3-(4-Hydroxyphenyl)pyruvate + CO2 + NADH + H+ (R01728, EC 1.3.1.12). Catalysed by chorismate mutase / prephenate dehydrogenase: tyrA.
Isocitrate <=> 2-Oxoglutarate. Isocitrate + NAD+ <=> 2-Oxoglutarate + CO2 + NADH + H+ (R00709, EC 1.1.1.41). Catalysed by isocitrate dehydrogenase (NAD+): icd (MVIS_3870).
Isocitrate <=> Oxalosuccinate. Isocitrate + NADP+ <=> Oxalosuccinate + NADPH + H+ (R01899, EC 1.1.1.42). Catalysed by isocitrate dehydrogenase: icd (MVIS_3270).
Oxalosuccinate <=> 2-Oxoglutarate. Oxalosuccinate <=> 2-Oxoglutarate + CO2 (R00268, EC 1.1.1.42). Catalysed by isocitrate dehydrogenase: icd.
(S)-Malate <=> Fumarate. (S)-Malate <=> Fumarate + H2O (R01082, EC 4.2.1.2). Catalysed by fumarate hydratase, class I: MVIS_3472.
D-Glucose 1-phosphate <=> alpha-D-Glucose 6-phosphate (R00959, EC 5.4.2.2). Catalysed by phosphoglucomutase: pgmA (MVIS_2243).
alpha-D-Glucose 6-phosphate <=> beta-D-Glucose 6-phosphate (R02739, EC 5.1.3.15, 5.3.1.9). Catalysed by glucose-6-phosphate 1-epimerase: MVIS_3383; glucose-6-phosphate isomerase: pgi (MVIS_0016).
beta-D-Glucose 6-phosphate <=> D-Glucono-1,5-lactone 6-phosphate. beta-D-Glucose 6-phosphate + NADP+ <=> D-Glucono-1,5-lactone 6-phosphate + NADPH + H+ (R02736, EC 1.1.1.363, 1.1.1.49). Catalysed by glucose-6-phosphate 1-dehydrogenase: zwf (MVIS_1593).
D-Glucono-1,5-lactone 6-phosphate <=> 6-Phospho-D-gluconate. D-Glucono-1,5-lactone 6-phosphate + H2O <=> 6-Phospho-D-gluconate (R02035, EC 3.1.1.31). Catalysed by 6-phosphogluconolactonase: pgl (MVIS_1594).
6-Phospho-D-gluconate <=> D-Ribulose 5-phosphate. 6-Phospho-D-gluconate + NADP+ <=> D-Ribulose 5-phosphate + CO2 + NADPH + H+ (R01528, EC 1.1.1.44). Catalysed by 6-phosphogluconate dehydrogenase: MVIS_3168.
6-Phospho-D-gluconate <=> D-Ribulose 5-phosphate. 6-Phospho-D-gluconate + NAD+ <=> D-Ribulose 5-phosphate + CO2 + NADH + H+ (R10221, EC 1.1.1.343). Catalysed by 6-phosphogluconate dehydrogenase: MVIS_3168.
beta-D-Glucose 6-phosphate <=> D-Glucono-1,5-lactone 6-phosphate. beta-D-Glucose 6-phosphate + NAD+ <=> D-Glucono-1,5-lactone 6-phosphate + NADH + H+ (R10907, EC 1.1.1.363). Catalysed by glucose-6-phosphate 1-dehydrogenase: zwf.
alpha-D-Glucose 6-phosphate <=> beta-D-Fructose 6-phosphate (R02740, EC 5.3.1.9). Catalysed by glucose-6-phosphate isomerase: pgi.
alpha-D-Glucose 6-phosphate <=> D-Fructose 6-phosphate (R13199, EC 5.3.1.9). Catalysed by glucose-6-phosphate isomerase: pgi.
D-Glucose 1-phosphate <=> D-Glucose 6-phosphate (R08639, EC 5.4.2.2). Catalysed by phosphoglucomutase: pgmA.
D-Gluconic acid <=> 6-Phospho-D-gluconate. ATP + D-Gluconic acid <=> ADP + 6-Phospho-D-gluconate (R01737, EC 2.7.1.12). Catalysed by gluconokinase: idnK (MVIS_3166).
D-Glucose 6-phosphate <=> D-Fructose 6-phosphate (R00771, EC 5.3.1.9). Catalysed by glucose-6-phosphate isomerase: pgi.
1D-myo-Inositol 3-phosphate <=> myo-Inositol. 1D-myo-Inositol 3-phosphate + H2O <=> myo-Inositol + Orthophosphate (R01187, EC 3.1.3.25). Catalysed by myo-inositol-1(or 4)-monophosphatase: suhB (MVIS_0683).
Starch <=> D-Glucose 1-phosphate. Starch + Orthophosphate <=> Amylose + D-Glucose 1-phosphate (R02111, EC 2.4.1.1). Catalysed by glycogen phosphorylase: glgP (MVIS_2408), malP (MVIS_3184); 4-alpha-glucanotransferase: malQ (MVIS_3183); pullulanase: MVIS_1716.
Starch <=> Maltose + Dextrin. Starch <=> Dextrin + Maltose (R02112, EC 3.2.1.1). Catalysed by alpha-amylase: MVIS_1717, malS (MVIS_2087).
Maltodextrin <=> Maltose. Maltodextrin + H2O <=> Maltose (R11262, EC 3.2.1.1). Catalysed by alpha-amylase: MVIS_1717, malS.
L-Homoserine <=> O-Succinyl-L-homoserine. Succinyl-CoA + L-Homoserine <=> CoA + O-Succinyl-L-homoserine (R01777, EC 2.3.1.46). Catalysed by homoserine O-succinyltransferase/O-acetyltransferase: metA (MVIS_4157).
O-Succinyl-L-homoserine <=> Succinate + L-Cystathionine. O-Succinyl-L-homoserine + L-Cysteine <=> L-Cystathionine + Succinate (R03260, EC 2.5.1.48). Catalysed by cystathionine gamma-synthase: MVIS_0956.
Succinate <=> Succinyl-CoA. ATP + Succinate + CoA <=> ADP + Orthophosphate + Succinyl-CoA (R00405, EC 6.2.1.5). Catalysed by succinyl-CoA synthetase alpha subunit: sucD (MVIS_1978); succinyl-CoA synthetase beta subunit: sucC (MVIS_1977).
Succinate <=> Fumarate. Quinone + Succinate <=> Hydroquinone + Fumarate (R02164, EC 1.3.5.1). Catalysed by succinate dehydrogenase flavoprotein subunit: sdhA (MVIS_1973); succinate dehydrogenase iron-sulfur subunit: sdhB (MVIS_1974); succinate dehydrogenase cytochrome b subunit: sdhC (MVIS_1971); succinate dehydrogenase membrane anchor subunit: sdhD (MVIS_1972); succinate dehydrogenase flavoprotein subunit: MVIS_1341; succinate dehydrogenase iron-sulfur subunit: frdB (MVIS_1342); succinate dehydrogenase subunit C: frdC (MVIS_1343); succinate dehydrogenase subunit D: frdD (MVIS_1344).
L-Threonine <=> Glycine. L-Threonine <=> Glycine + Acetaldehyde (R00751, EC 4.1.2.48). Catalysed by threonine aldolase: gly (MVIS_0815).
L-Threonine <=> 2-Oxobutanoate. L-Threonine <=> 2-Oxobutanoate + Ammonia (R00996, EC 4.3.1.19). Catalysed by threonine dehydratase: ilvA.
Fe-coproporphyrin III <=> Coproporphyrin III. Fe-coproporphyrin III + 2 H+ <=> Coproporphyrin III + Fe2+ (R11329, EC 4.99.1.9). Catalysed by protoporphyrin/coproporphyrin ferrochelatase: hemH.
Aminofructose 6-phosphate <=> Iminoerythrose 4-phosphate. Aminofructose 6-phosphate + D-Ribose 5-phosphate <=> Iminoerythrose 4-phosphate + Sedoheptulose 7-phosphate (R06590, EC 2.2.1.1). Catalysed by transketolase: tktA.
AMP <=> ADP. ATP + AMP <=> 2 ADP (R00127, EC 2.7.4.3). Catalysed by adenylate kinase: adk (MVIS_1607).
IMP <=> 1-(5'-Phosphoribosyl)-5-formamido-4-imidazolecarboxamide. IMP + H2O <=> 1-(5'-Phosphoribosyl)-5-formamido-4-imidazolecarboxamide (R01127, EC 3.5.4.10). Catalysed by phosphoribosylaminoimidazolecarboxamide formyltransferase / IMP cyclohydrolase: purH (MVIS_0493).
IMP <=> Xanthosine 5'-phosphate. IMP + NAD+ + H2O <=> Xanthosine 5'-phosphate + NADH + H+ (R01130, EC 1.1.1.205). Catalysed by IMP dehydrogenase: guaB (MVIS_0738).
Xanthosine 5'-phosphate <=> Xanthine. Xanthosine 5'-phosphate + Diphosphate <=> Xanthine + 5-Phospho-alpha-D-ribose 1-diphosphate (R02142, EC 2.4.2.22, 2.4.2.8). Catalysed by hypoxanthine phosphoribosyltransferase: hpt (MVIS_3791); xanthine phosphoribosyltransferase: gpt (MVIS_0571); xanthine phosphoribosyltransferase: xpt (MVIS_1124).
Xanthosine 5'-phosphate <=> Xanthosine. Xanthosine 5'-phosphate + H2O <=> Xanthosine + Orthophosphate (R02719, EC 3.1.3.5). Catalysed by 5'-nucleotidase: MVIS_2216; 5'/3'-nucleotidase: MVIS_2162; 5'-nucleotidase / UDP-sugar diphosphatase: nutA (MVIS_3717), nutA (MVIS_3721).
Xanthosine <=> Xanthine. Xanthosine + Orthophosphate <=> Xanthine + alpha-D-Ribose 1-phosphate (R02297, EC 2.4.2.1). Catalysed by purine-nucleoside phosphorylase: deoD (MVIS_3800); purine/pyrimidine-nucleoside phosphorylase: MVIS_2547.
L-Asparagine <=> L-Aspartate. L-Asparagine + H2O <=> L-Aspartate + Ammonia (R00485, EC 3.5.1.1). Catalysed by L-asparaginase: ansA (MVIS_1914).
Sulfate <=> Adenylyl sulfate. ATP + Sulfate <=> Diphosphate + Adenylyl sulfate (R00529, EC 2.7.7.4). Catalysed by sulfate adenylyltransferase subunit 1: cysN (MVIS_0614); sulfate adenylyltransferase subunit 2: cysD (MVIS_0613).
L-Asparagine <=> L-Aspartate. ATP + L-Aspartate + L-Glutamine + H2O <=> AMP + Diphosphate + L-Asparagine + L-Glutamate (R00578, EC 6.3.5.4). Catalysed by asparagine synthase (glutamine-hydrolysing): asnB (MVIS_2076).
N-Acetylornithine <=> L-Ornithine. N-Acetylornithine + H2O <=> Acetate + L-Ornithine (R00669, EC 3.5.1.16). Catalysed by acetylornithine deacetylase: argE (MVIS_4309).
Ethanol <=> Acetaldehyde. Ethanol + NAD+ <=> Acetaldehyde + NADH + H+ (R00754, EC 1.1.1.1). Catalysed by S-(hydroxymethyl)glutathione dehydrogenase / alcohol dehydrogenase: adhC (MVIS_0167); acetaldehyde dehydrogenase / alcohol dehydrogenase: adhE (MVIS_3119); alcohol dehydrogenase: adhB (MVIS_0714), adhB (MVIS_3188).
5-Phosphoribosylamine <=> 5-Phospho-alpha-D-ribose 1-diphosphate. 5-Phosphoribosylamine + Diphosphate + L-Glutamate <=> L-Glutamine + 5-Phospho-alpha-D-ribose 1-diphosphate + H2O (R01072, EC 2.4.2.14). Catalysed by amidophosphoribosyltransferase: purF (MVIS_3042).
L-Leucine <=> 4-Methyl-2-oxopentanoate. L-Leucine + H2O + NAD+ <=> 4-Methyl-2-oxopentanoate + Ammonia + NADH + H+ (R01088, EC 1.4.1.9). Catalysed by leucine dehydrogenase: MVIS_1778.
L-Leucine <=> 4-Methyl-2-oxopentanoate. L-Leucine + 2-Oxoglutarate <=> 4-Methyl-2-oxopentanoate + L-Glutamate (R01090, EC 2.6.1.42). Catalysed by branched-chain amino acid aminotransferase: ilvE.
Butanoyl-CoA <=> Crotonoyl-CoA. Butanoyl-CoA + NAD+ <=> Crotonoyl-CoA + NADH + H+ (R01171, EC 1.3.1.44). Catalysed by enoyl-[acyl-carrier protein] reductase / trans-2-enoyl-CoA reductase (NAD+): MVIS_2342.
(S)-3-Hydroxybutanoyl-CoA <=> Acetoacetyl-CoA. (S)-3-Hydroxybutanoyl-CoA + NAD+ <=> Acetoacetyl-CoA + NADH + H+ (R01975, EC 1.1.1.35). Catalysed by 3-hydroxyacyl-CoA dehydrogenase / enoyl-CoA hydratase / 3-hydroxybutyryl-CoA epimerase: fadJ (MVIS_1388), MVIS_2361; 3-hydroxyacyl-CoA dehydrogenase / enoyl-CoA hydratase / 3-hydroxybutyryl-CoA epimerase / enoyl-CoA isomerase: fadB (MVIS_4406).
N-Acetylornithine <=> N-Acetyl-L-glutamate 5-semialdehyde. N-Acetylornithine + 2-Oxoglutarate <=> N-Acetyl-L-glutamate 5-semialdehyde + L-Glutamate (R02283, EC 2.6.1.11). Catalysed by acetylornithine/N-succinyldiaminopimelate aminotransferase: argD (MVIS_0288).
Long-chain acyl-CoA <=> Long-chain alcohol. Long-chain acyl-CoA + 2 NADPH + 2 H+ <=> Long-chain alcohol + 2 NADP+ + CoA (R10104, EC 1.2.1.84). Catalysed by alcohol-forming fatty acyl-CoA reductase: MVIS_1390.
Long-chain alcohol <=> Wax ester. Long-chain acyl-CoA + Long-chain alcohol <=> CoA + Wax ester (R13459, EC 2.3.1.75). Catalysed by wax synthase / diacylglycerol O-acyltransferase: MVIS_1920, MVIS_2468, MVIS_2483, MVIS_3438.
(S)-3-Hydroxybutanoyl-CoA <=> Crotonoyl-CoA. (S)-3-Hydroxybutanoyl-CoA <=> Crotonoyl-CoA + H2O (R03026, EC 4.2.1.17). Catalysed by 3-hydroxyacyl-CoA dehydrogenase / enoyl-CoA hydratase / 3-hydroxybutyryl-CoA epimerase: fadJ, MVIS_2361; 3-hydroxyacyl-CoA dehydrogenase / enoyl-CoA hydratase / 3-hydroxybutyryl-CoA epimerase / enoyl-CoA isomerase: fadB.
Links (S)-2-Methylbutanoyl-CoA and CoA. (S)-2-Methylbutanoyl-CoA + Enzyme N6-(dihydrolipoyl)lysine <=> CoA + [Dihydrolipoyllysine-residue (2-methylpropanoyl)transferase] S-(2-methylbutanoyl)dihydrolipoyllysine (R03174, EC 2.3.1.168). Catalysed by 2-oxoisovalerate dehydrogenase E2 component (dihydrolipoyl transacylase): MVIS_1781.
5-Phosphoribosylamine <=> 5'-Phosphoribosylglycinamide. ATP + 5-Phosphoribosylamine + Glycine <=> ADP + Orthophosphate + 5'-Phosphoribosylglycinamide (R04144, EC 6.3.4.13). Catalysed by phosphoribosylamine---glycine ligase: purD (MVIS_0492).
5'-Phosphoribosylglycinamide <=> 5'-Phosphoribosyl-N-formylglycinamide. 10-Formyltetrahydrofolate + 5'-Phosphoribosylglycinamide <=> Tetrahydrofolate + 5'-Phosphoribosyl-N-formylglycinamide (R04325, EC 2.1.2.2). Catalysed by phosphoribosylglycinamide formyltransferase 1: purN (MVIS_0703).
5'-Phosphoribosyl-N-formylglycinamide <=> 2-(Formamido)-N1-(5'-phosphoribosyl)acetamidine. ATP + 5'-Phosphoribosyl-N-formylglycinamide + L-Glutamine + H2O <=> ADP + Orthophosphate + 2-(Formamido)-N1-(5'-phosphoribosyl)acetamidine + L-Glutamate (R04463, EC 6.3.5.3). Catalysed by phosphoribosylformylglycinamidine synthase: purL (MVIS_0824).
2-(Formamido)-N1-(5'-phosphoribosyl)acetamidine <=> Aminoimidazole ribotide. ATP + 2-(Formamido)-N1-(5'-phosphoribosyl)acetamidine <=> ADP + Orthophosphate + Aminoimidazole ribotide (R04208, EC 6.3.3.1). Catalysed by phosphoribosylformylglycinamidine cyclo-ligase: purM (MVIS_0704).
5-Carboxyamino-1-(5-phospho-D-ribosyl)imidazole <=> 1-(5-Phospho-D-ribosyl)-5-amino-4-imidazolecarboxylate (R07405, EC 5.4.99.18). Catalysed by 5-(carboxyamino)imidazole ribonucleotide mutase: MVIS_4332.
1-(5-Phospho-D-ribosyl)-5-amino-4-imidazolecarboxylate <=> 1-(5'-Phosphoribosyl)-5-amino-4-(N-succinocarboxamide)-imidazole. ATP + 1-(5-Phospho-D-ribosyl)-5-amino-4-imidazolecarboxylate + L-Aspartate <=> ADP + Orthophosphate + 1-(5'-Phosphoribosyl)-5-amino-4-(N-succinocarboxamide)-imidazole (R04591, EC 6.3.2.6). Catalysed by phosphoribosylaminoimidazole-succinocarboxamide synthase: purC (MVIS_2276).
1-(5'-Phosphoribosyl)-5-amino-4-(N-succinocarboxamide)-imidazole <=> 1-(5'-Phosphoribosyl)-5-amino-4-imidazolecarboxamide. 1-(5'-Phosphoribosyl)-5-amino-4-(N-succinocarboxamide)-imidazole <=> Fumarate + 1-(5'-Phosphoribosyl)-5-amino-4-imidazolecarboxamide (R04559, EC 4.3.2.2). Catalysed by adenylosuccinate lyase: purB (MVIS_3275).
1-(5'-Phosphoribosyl)-5-amino-4-imidazolecarboxamide <=> 1-(5'-Phosphoribosyl)-5-formamido-4-imidazolecarboxamide. 10-Formyltetrahydrofolate + 1-(5'-Phosphoribosyl)-5-amino-4-imidazolecarboxamide <=> Tetrahydrofolate + 1-(5'-Phosphoribosyl)-5-formamido-4-imidazolecarboxamide (R04560, EC 2.1.2.3). Catalysed by phosphoribosylaminoimidazolecarboxamide formyltransferase / IMP cyclohydrolase: purH.
5'-Phosphoribosylglycinamide <=> 5'-Phosphoribosyl-N-formylglycinamide. Formate + ATP + 5'-Phosphoribosylglycinamide <=> ADP + Orthophosphate + 5'-Phosphoribosyl-N-formylglycinamide (R06974, EC 6.3.1.21). Catalysed by phosphoribosylglycinamide formyltransferase 2: purT (MVIS_1906).
(2S,3S)-3-Hydroxy-2-methylbutanoyl-CoA <=> 2-Methylacetoacetyl-CoA. (2S,3S)-3-Hydroxy-2-methylbutanoyl-CoA + NAD+ <=> 2-Methylacetoacetyl-CoA + NADH + H+ (R04203, EC 1.1.1.35). Catalysed by 3-hydroxyacyl-CoA dehydrogenase / enoyl-CoA hydratase / 3-hydroxybutyryl-CoA epimerase: fadJ, MVIS_2361; 3-hydroxyacyl-CoA dehydrogenase / enoyl-CoA hydratase / 3-hydroxybutyryl-CoA epimerase / enoyl-CoA isomerase: fadB.
(2S,3S)-3-Hydroxy-2-methylbutanoyl-CoA <=> 2-Methylbut-2-enoyl-CoA. (2S,3S)-3-Hydroxy-2-methylbutanoyl-CoA <=> 2-Methylbut-2-enoyl-CoA + H2O (R04204, EC 4.2.1.17). Catalysed by 3-hydroxyacyl-CoA dehydrogenase / enoyl-CoA hydratase / 3-hydroxybutyryl-CoA epimerase: fadJ, MVIS_2361; 3-hydroxyacyl-CoA dehydrogenase / enoyl-CoA hydratase / 3-hydroxybutyryl-CoA epimerase / enoyl-CoA isomerase: fadB.
2-Octaprenyl-6-methoxy-1,4-benzoquinone <=> 2-Octaprenyl-3-methyl-6-methoxy-1,4-benzoquinone. 2-Octaprenyl-6-methoxy-1,4-benzoquinone + S-Adenosyl-L-methionine <=> 2-Octaprenyl-3-methyl-6-methoxy-1,4-benzoquinone + S-Adenosyl-L-homocysteine (R04990). Catalysed by demethylmenaquinone methyltransferase / 2-methoxy-6-polyprenyl-1,4-benzoquinol methylase: ubiE.
2-Octaprenyl-3-methyl-5-hydroxy-6-methoxy-1,4-benzoquinone <=> Ubiquinone-8. 2-Octaprenyl-3-methyl-5-hydroxy-6-methoxy-1,4-benzoquinone + S-Adenosyl-L-methionine <=> Ubiquinone-8 + S-Adenosyl-L-homocysteine (R05614, EC 2.1.1.64). Catalysed by 2-polyprenyl-6-hydroxyphenyl methylase / 3-demethylubiquinone-9 3-methyltransferase: ubiG.
UDP-glucose <=> D-Glucose 1-phosphate. UTP + D-Glucose 1-phosphate <=> Diphosphate + UDP-glucose (R00289, EC 2.7.7.9). Catalysed by UTP--glucose-1-phosphate uridylyltransferase: galU (MVIS_3746).
(S)-3-Methyl-2-oxopentanoic acid + Enzyme N6-(lipoyl)lysine <=> [Dihydrolipoyllysine-residue (2-methylpropanoyl)transferase] S-(2-methylbutanoyl)dihydrolipoyllysine + CO2 (R04225, EC 1.2.4.4). Catalysed by 2-oxoisovalerate dehydrogenase E1 component subunit alpha: MVIS_1779; 2-oxoisovalerate dehydrogenase E1 component subunit beta: MVIS_1780.
Enzyme N6-(dihydrolipoyl)lysine + NAD+ <=> Enzyme N6-(lipoyl)lysine + NADH + H+ (R07618, EC 1.8.1.4). Catalysed by dihydrolipoyl dehydrogenase: MVIS_1211, lpdA.
Sinigrin-6-phosphate + H2O <=> Allyl isothiocyanate + Sulfate + D-Glucose 6-phosphate (R13792, EC 3.2.1.86). Catalysed by 6-phospho-beta-glucosidase: bglB (MVIS_2749).

[Other genes on the map]
glpE (MVIS_0152): thiosulfate sulfurtransferase [K02439; EC 2.8.1.1]
plsX (MVIS_2124): phosphate acyltransferase [K03621; EC 2.3.1.274]
pvdA (MVIS_0635): L-ornithine 5-monooxygenase [K10531; EC 1.14.13.195, 1.14.13.196]
MVIS_3671: putative sterol binding protein [K24843]
MVIS_1112: siderophore biosynthesis protein, IucA/IucC family [K28704; EC 6.3.2.-]

[Modules complete in this genome]
Valine/isoleucine biosynthesis, pyruvate => valine / 2-oxobutanoate => isoleucine (M00019)
Cysteine biosynthesis, serine => cysteine (M00021)
Shikimate pathway, phosphoenolpyruvate + erythrose-4P => chorismate (M00022)
Tryptophan biosynthesis, chorismate => tryptophan (M00023)
Phenylalanine biosynthesis, chorismate => phenylpyruvate => phenylalanine (M00024)
Riboflavin biosynthesis, plants and bacteria, GTP => riboflavin/FMN/FAD (M00125)
Histidine biosynthesis, PRPP => histidine (M00026)
Glyoxylate cycle (M00012)
Ubiquinone biosynthesis, prokaryotes, chorismate (+ polyprenyl-PP) => ubiquinol (M00117)
Pantothenate biosynthesis, valine/L-aspartate => pantothenate (M00119)
Heme biosynthesis, plants and bacteria, glutamate => heme (M00121)
Leucine biosynthesis, 2-oxoisovalerate => 2-oxoisocaproate (M00432)
dTDP-L-Rha biosynthesis, Glc-1P => dTDP-L-Rha (M00793)
Ubiquinone biosynthesis, O2-independent, prokaryotes, chorismate (+ polyprenyl-PP) => ubiquinol (M00989)

[Related pathways]
Glycolysis / Gluconeogenesis; Citrate cycle (TCA cycle); Pentose phosphate pathway; Ascorbate and aldarate metabolism; Ubiquinone and other terpenoid-quinone biosynthesis; Arginine biosynthesis; Purine metabolism; Alanine, aspartate and glutamate metabolism; Glycine, serine and threonine metabolism; Monobactam biosynthesis; Cysteine and methionine metabolism; Valine, leucine and isoleucine degradation; Valine, leucine and isoleucine biosynthesis; Lysine biosynthesis; Carbapenem biosynthesis; Histidine metabolism; Tryptophan metabolism; Phenylalanine, tyrosine and tryptophan biosynthesis; Novobiocin biosynthesis; Phosphonate and phosphinate metabolism; Cyanoamino acid metabolism; Starch and sucrose metabolism; Streptomycin biosynthesis; Polyketide sugar unit biosynthesis; Acarbose and validamycin biosynthesis; Glycerophospholipid metabolism; alpha-Linolenic acid metabolism; Glyoxylate and dicarboxylate metabolism; Butanoate metabolism; Riboflavin metabolism; Pantothenate and CoA biosynthesis; Porphyrin metabolism; Terpenoid backbone biosynthesis; Biosynthesis of various plant secondary metabolites
